Generated by homology with MetaCyc database (JunGeng/Microbiota-D3): L-arginine biosynthesis III (via N-acetyl-L-citrulline)
Organism: Mitsuokella multacida DSM 20544
4 reactions and 6 genes.

1. arginosuccinate synthetase;argininosuccinate synthase (ARGSUCCINSYN-RXN), EC 6.3.4.5
   ATP + L-aspartate + L-citrulline => AMP + L-arginino-succinate + diphosphate + H+  (system)
   Genes: MITSMUL_RS02785

2. argininosuccinate lyase;argininosuccinase (ARGSUCCINLYA-RXN), EC 4.3.2.1
   L-arginino-succinate <=> L-arginine + fumarate  (system)
   Genes: argH

3. acetylornithine aminotransferase;acetylornithine transaminase;N-acetylornithine aminotransferase (ACETYLORNTRANSAM-RXN), EC 2.6.1.11
   2-oxoglutarate + N-acetyl-L-ornithine <=> N-acetyl-L-glutamate 5-semialdehyde + L-glutamate  (system)
   Genes: MITSMUL_RS02775 or MITSMUL_RS06625

4. carbamoyl phosphate synthase;carbamoyl-phosphate synthetase;carbamoyl phosphate synthetase;glutamine-dependent carbamoyl-phosphate synthase;carbamoyl-phosphate synthase (glutamine-hydrolysing) (CARBPSYN-RXN), EC 6.3.5.5
   2 ATP + L-glutamine + hydrogencarbonate + H2O => 2 ADP + carbamoyl phosphate + L-glutamate + 2 H+ + phosphate  (system)
   Genes: carA or carB